AGORA2 Coprococcus nov ERR1203948: Terpenoid backbone biosynthesis
Organism: Coprococcus nov ERR1203948
14 reactions and 10 genes.

reaction | equation | compartment | EC | gene rule | PMID
DXPS: 1-deoxy-D-xylulose 5-phosphate synthase | Glyceraldehyde 3-phosphate + H+ + Pyruvate -> CO2 + 1-deoxy-D-xylulose 5-phosphate | cytosol | 4.1.3.37 | ERR1203948.contigs.RAST.CDS.2282 | -
DXPRIr: 1-deoxy-D-xylulose reductoisomerase, reversible | 1-deoxy-D-xylulose 5-phosphate + H+ + NADPH <-> 2-C-methyl-D-erythritol 4-phosphate + NADP+ | cytosol | 1.1.1.267 | ERR1203948.contigs.RAST.CDS.2201 | -
MEPCT: 2-C-methyl-D-erythritol 4-phosphate cytidylyltransferase | 2-C-methyl-D-erythritol 4-phosphate + CTP + H+ -> 4-(cytidine 5-diphospho)-2-C-methyl-D-erythritol + Diphosphate | cytosol | 2.7.7.60 | ERR1203948.contigs.RAST.CDS.727 | -
CDPMEK: 4-(cytidine 5-diphospho)-2-C-methyl-D-erythritol kinase | 4-(cytidine 5-diphospho)-2-C-methyl-D-erythritol + ATP -> 2-phospho-4-(cytidine 5-diphospho)-2-C-methyl-D-erythritol + ADP + H+ | cytosol | 2.7.1.148 | ERR1203948.contigs.RAST.CDS.133 | -
MECDPS: 2-C-methyl-D-erythritol 2,4-cyclodiphosphate synthase | 2-phospho-4-(cytidine 5-diphospho)-2-C-methyl-D-erythritol -> 2-C-methyl-D-erythritol 2,4-cyclodiphosphate + CMP | cytosol | 4.6.1.12 | ERR1203948.contigs.RAST.CDS.2659 | -
MECDPDH2: 2C-methyl-D-erythritol 2,4 cyclodiphosphate dehydratase | 2-C-methyl-D-erythritol 2,4-cyclodiphosphate + NADH -> 1-hydroxy-2-methyl-2-(E)-butenyl 4-diphosphate + H2O + NAD+ | cytosol | 1.17.7.1 | ERR1203948.contigs.RAST.CDS.2762 | -
DMPPS: 1-hydroxy-2-methyl-2-(E)-butenyl 4-diphosphate reductase (dmpp) | 1-hydroxy-2-methyl-2-(E)-butenyl 4-diphosphate + H+ + NADH -> Dimethylallyl diphosphate + H2O + NAD+ | cytosol | 1.17.1.2 | ERR1203948.contigs.RAST.CDS.1944 or ERR1203948.contigs.RAST.CDS.1945 | -
DMPPS2r: 4-hydroxy-3-methylbut-2-enyl diphosphate reductase (NADP), reversible | 1-hydroxy-2-methyl-2-(E)-butenyl 4-diphosphate + H+ + NADPH <-> Dimethylallyl diphosphate + H2O + NADP+ | cytosol | 1.17.1.2 | ERR1203948.contigs.RAST.CDS.1944 or ERR1203948.contigs.RAST.CDS.1945 | -
IPDPS: 1-hydroxy-2-methyl-2-(E)-butenyl 4-diphosphate reductase (ipdp) | 1-hydroxy-2-methyl-2-(E)-butenyl 4-diphosphate + H+ + NADH -> H2O + Isopentenyl diphosphate + NAD+ | cytosol | 1.17.1.2 | ERR1203948.contigs.RAST.CDS.1944 or ERR1203948.contigs.RAST.CDS.1945 | -
GGTT: geranylgeranyltranstransferase | 2-trans,6-trans,10-trans-geranylgeranyl diphosphate(3-) + Isopentenyl diphosphate -> all-trans-Pentaprenyl diphosphate + Diphosphate | cytosol | 2.5.1.81 | ERR1203948.contigs.RAST.CDS.1911 or ERR1203948.contigs.RAST.CDS.318 | -
PPTT: trans-pentaprenyltranstransferase | Isopentenyl diphosphate + all-trans-Pentaprenyl diphosphate -> all-trans-Hexaprenyl diphosphate + Diphosphate | cytosol | 2.5.1.90 | ERR1203948.contigs.RAST.CDS.1911 or ERR1203948.contigs.RAST.CDS.318 | -
HEXTT: trans-hexaprenyltranstransferase | all-trans-Hexaprenyl diphosphate + Isopentenyl diphosphate -> all-trans-Heptaprenyl diphosphate + Diphosphate | cytosol | 2.5.1.30 | (ERR1203948.contigs.RAST.CDS.318 or ERR1203948.contigs.RAST.CDS.1911) and unknown gene | -
HETT: all-trans-Heptaprenyltransferase | all-trans-Heptaprenyl diphosphate + Isopentenyl diphosphate -> all-trans-Octaprenyl diphosphate + Diphosphate | cytosol | 2.5.1.90 | - | -
IPDPS2: isopentenyl-diphosphateNAD(P)+ oxidoreductase | 1-hydroxy-2-methyl-2-(E)-butenyl 4-diphosphate + H+ + NADPH -> H2O + Isopentenyl diphosphate + NADP+ | cytosol | 1.17.1.2 | ERR1203948.contigs.RAST.CDS.1945 or ERR1203948.contigs.RAST.CDS.1944 | -